L-isoleucine biosynthesis II in Isoalcanivorax pacificus
Subsystem of Alcanivorax-pacificus (paromita98/RECONSTRUCTION-OF-GENOME-SCALE-METABOLIC-MODEL), a genome-scale metabolic model of Isoalcanivorax pacificus. It holds 16 reactions and 7 genes.

- 2-Oxoglutarate + L-Leucine ⇌ L-Glutamate + 4MOP in the cytosol. L-Leucine:2-oxoglutarate aminotransferase (EC 2.6.1.42), no gene assigned.
- 2-Oxoglutarate + L-Valine ⇌ L-Glutamate + 3-Methyl-2-oxobutanoate in the cytosol. L-Valine:2-oxoglutarate aminotransferase (EC 2.6.1.42), no gene assigned.
- 2-Oxoglutarate + L-Isoleucine ⇌ L-Glutamate + 3MOP in the cytosol. L-Isoleucine:2-oxoglutarate aminotransferase (EC 2.6.1.42), no gene assigned.
- 2,3-Dihydroxy-isovalerate → H2O + 3-Methyl-2-oxobutanoate in the cytosol. 2,3-Dihydroxy-3-methylbutanoate hydro-lyase (EC 4.2.1.9), encoded by NZ_CP004387_1_466888_465050.
- D-Citramalate ⇌ H2O + Citraconate in the cytosol. (R)-2-Methylmalate hydro-lyase (EC 4.2.1.35), encoded by NZ_CP004387_1_1825305_1826708 and NZ_CP004387_1_1826729_1827367.
- (2R)-2,3-dihydroxy-3-methylbutanoate → H2O + 3-Methyl-2-oxobutanoate in the cytosol. (R)-2,3-Dihydroxy-3-methylbutanoate hydro-lyase (EC 4.2.1.9), encoded by NZ_CP004387_1_466888_465050.
- H+ + 2 Pyruvate → CO2 + ALCTT in the cytosol. pyruvate:pyruvate acetaldehydetransferase (decarboxylating) (EC 2.2.1.6, 4.1.3.18), encoded by (NZ_CP004387_1_1315113_1313485 or NZ_CP004387_1_705470_707179) and NZ_CP004387_1_707182_707664.
- ALCTT + TPP ⇌ Pyruvate + 2-Hydroxyethyl-ThPP in the cytosol. 2-Acetolactate pyruvate-lyase (carboxylating) (EC 2.2.1.6, 4.1.3.18), encoded by (NZ_CP004387_1_1315113_1313485 or NZ_CP004387_1_705470_707179) and NZ_CP004387_1_707182_707664.
- H+ + Pyruvate + TPP → CO2 + 2-Hydroxyethyl-ThPP in the cytosol. pyruvate:thiamin diphosphate acetaldehydetransferase (decarboxylating) (EC 1.2.4.1), encoded by (NZ_CP004387_1_1315113_1313485 or NZ_CP004387_1_705470_707179) and NZ_CP004387_1_707182_707664.
- 2-Hydroxyethyl-ThPP + 2-Oxobutyrate ⇌ TPP + 2-Aceto-2-hydroxybutanoate in the cytosol. (S)-2-Aceto-2-hydroxybutanoate pyruvate-lyase (carboxylating) (EC 2.2.1.6, 4.1.3.18), encoded by (NZ_CP004387_1_1315113_1313485 or NZ_CP004387_1_705470_707179) and NZ_CP004387_1_707182_707664.
- TPP + (2S)-2-hydroxy-2-methyl-3-oxobutanoate ⇌ Pyruvate + 2-Hydroxyethyl-ThPP in the cytosol. (S)-2-Acetolactate pyruvate-lyase (carboxylating) (EC 2.2.1.6, 4.1.3.18), encoded by (NZ_CP004387_1_1315113_1313485 or NZ_CP004387_1_705470_707179) and NZ_CP004387_1_707182_707664.
- H+ + Pyruvate + 2-Oxobutyrate → CO2 + 2-Aceto-2-hydroxybutanoate in the cytosol. pyruvate:2-oxobutanoate acetaldehydetransferase (decarboxylating) (EC 2.2.1.6, 4.1.3.18), encoded by (NZ_CP004387_1_1315113_1313485 or NZ_CP004387_1_705470_707179) and NZ_CP004387_1_707182_707664.
- H+ + NADPH + 2-Aceto-2-hydroxybutanoate ⇌ NADP + 2,3-Dihydroxy-3-methylvalerate in the cytosol. ketol-acid reductoisomerase (2-Acetolactate) (EC 1.1.1.86, 1.1.1.89), encoded by NZ_CP004387_1_730089_731102.
- 2,3-Dihydroxy-3-methylvalerate → H2O + 3MOP in the cytosol. (R)-2,3-Dihydroxy-3-methylpentanoate hydro-lyase (EC 4.2.1.9), encoded by NZ_CP004387_1_466888_465050.
- 2,3-Dihydroxy-3-methylvalerate → H2O + (R)-2-Oxo-3-methylpentanoate in the cytosol. dihydroxy-acid dehydratase (2,3-dihydroxy-3-methylpentanoate) (EC 4.2.1.9), encoded by NZ_CP004387_1_466888_465050.
- H+ + 2 Pyruvate → CO2 + (2S)-2-hydroxy-2-methyl-3-oxobutanoate in the cytosol. pyruvate:pyruvate acetaldehydetransferase (decarboxylating) (EC 2.2.1.6, 4.1.3.18), encoded by (NZ_CP004387_1_1315113_1313485 or NZ_CP004387_1_705470_707179) and NZ_CP004387_1_707182_707664.

Genes: NZ_CP004387_1_1315113_1313485, NZ_CP004387_1_705470_707179, NZ_CP004387_1_707182_707664, NZ_CP004387_1_466888_465050, NZ_CP004387_1_1825305_1826708, NZ_CP004387_1_1826729_1827367, NZ_CP004387_1_730089_731102